Glycolysis/ Gluconeogenesis in Acinetobacter baumannii strain 470.1345
Subsystem of iCN718 strain model 470.1345, a genome-scale metabolic model of Acinetobacter baumannii strain 470.1345. It holds 17 reactions and 30 genes.

reaction | equation | compartment | EC | gene rule | PMID
GALM1: Aldose 1-epimerase (glucose) | D-Glucose (glc__bD_c) ⇌ D-Glucose (glc__D_c) | cytosol | - | ABAYE2829 | -
PGMT: Phosphoglucomutase | D-Glucose 1-phosphate ⇌ D-Glucose 6-phosphate | cytosol | 5.4.2.2, 5.4.2.5, 5.4.2.8 | ABAYE2928 or ABAYE3800 | -
G6PI: Glucose 6 phosphate isomerase | D-Glucose 6-phosphate ⇌ Beta D glucose 6 phosphate C6H11O9P | cytosol | 5.1.3.15, 5.3.1.9 | ABAYE3801 | -
G6PI3: Glucose 6 phosphate isomerase | Beta D glucose 6 phosphate C6H11O9P ⇌ D-Fructose 6-phosphate | cytosol | 5.3.1.9 | ABAYE3801 | -
PGI: Glucose-6-phosphate isomerase | D-Glucose 6-phosphate ⇌ D-Fructose 6-phosphate | cytosol | 5.3.1.9 | ABAYE3801 | -
FBP: Fructose-bisphosphatase | D-Fructose 1,6-bisphosphate + H2O → D-Fructose 6-phosphate + Phosphate | cytosol | 3.1.3.11 | ABAYE0899 | -
FBA: Fructose-bisphosphate aldolase | D-Fructose 1,6-bisphosphate ⇌ Dihydroxyacetone phosphate + Glyceraldehyde 3-phosphate | cytosol | 4.1.2.13 | ABAYE2088 | -
TPI: Triose-phosphate isomerase | Dihydroxyacetone phosphate ⇌ Glyceraldehyde 3-phosphate | cytosol | 5.3.1.1 | ABAYE3443 | -
GAPD: Glyceraldehyde-3-phosphate dehydrogenase | Glyceraldehyde 3-phosphate + NAD+ + Phosphate ⇌ 3-Phospho-D-glyceroyl phosphate + H+ + NADH | cytosol | 1.2.1.12, 1.2.1.59 | ABAYE0958 | -
PGK: Phosphoglycerate kinase | 3-Phospho-D-glycerate + ATP C10H12N5O13P3 ⇌ 3-Phospho-D-glyceroyl phosphate + ADP C10H12N5O10P2 | cytosol | 2.7.2.3 | ABAYE2090 | -
PGM: Phosphoglycerate mutase | D-Glycerate 2-phosphate ⇌ 3-Phospho-D-glycerate | cytosol | 5.4.2.1, 5.4.2.11, 5.4.2.12 | ABAYE3537 | -
ENO: Enolase | D-Glycerate 2-phosphate ⇌ H2O + Phosphoenolpyruvate | cytosol | 4.2.1.11 | ABAYE1669 | -
ALCD2x: Alcohol dehydrogenase (ethanol) | Ethanol + NAD+ ⇌ Acetaldehyde + H+ + NADH | cytosol | 1.1.1.1, 1.1.1.71 | ABAYE0763 or ABAYE1463 or ABAYE1522 or ABAYE1861 or p2ABAYE0004 or p3ABAYE0020 or p3ABAYE0024 | -
ALDD2x: Aldehyde dehydrogenase (acetaldehyde, NAD) | Acetaldehyde + H2O + NAD+ → Acetate + 2 H+ + NADH | cytosol | 1.2.1.3, 1.2.1.5 | ABAYE1028 or ABAYE1460 or ABAYE2333 or ABAYE2837 | -
ACS: Acetyl-CoA synthetase | Acetate + ATP C10H12N5O13P3 + CoA ⇌ Acetyl-CoA + AMP C10H12N5O7P + Diphosphate | cytosol | 6.2.1.1 | ABAYE0179 or ABAYE1413 or ABAYE3766 | -
PDHbr: Pyruvate dehydrogenase (dihydrolipoamide) reversible | S-Acetyldihydrolipoamide + CoA ⇌ Acetyl-CoA + Dihydrolipoamide C8H17NOS2 | cytosol | 2.3.1.12, 2.3.1.168 | ABAYE0158 or ABAYE1946 | -
PDHcr: Pyruvate dehydrogenase (dihydrolipoamide dehydrogenase) reversible | Dihydrolipoamide C8H17NOS2 + NAD+ → H+ + Lipoamide C8H15NOS2 + NADH | cytosol | 1.8.1, 1.8.1.4 | ABAYE0505 or ABAYE0782 or ABAYE1945 | -